One subsystem of SRR9222422.asm1 (Gibbons-Lab/2021_microbiome_course_data), a genome-scale metabolic model of an organism or community that the file does not name: 17 reactions and 13 genes.
The model file names no subsystems; reactions are grouped by the subsystem or pathway that their identifiers have in BiGG, VMH, KEGG or MetaCyc, so a group may be only a fragment of its pathway.

1. 3-deoxy-D-arabino-heptulosonate 7-phosphate synthetase, EC 2.5.1.54
   D-Erythrose 4-phosphate + H2O + Phosphoenolpyruvate => 2-Dehydro-3-deoxy-D-arabino-heptonate 7-phosphate + Phosphate  (cytosol)
   Genes: k79_68_46

2. 3-dehydroquinate synthase, EC 4.2.3.4
   2-Dehydro-3-deoxy-D-arabino-heptonate 7-phosphate => 3-Dehydroquinate + Phosphate  (cytosol)
   Genes: k79_68_97 or k79_72_98

3. 3-dehydroquinate dehydratase, irreversible, EC 4.2.1.10
   3-Dehydroquinate => 3-Dehydroshikimate + H2O  (cytosol)
   Genes: k79_110_54 or k79_68_169 or k79_68_97

4. Shikimate dehydrogenase, EC 1.1.1.25, 1.1.1.282
   3-Dehydroshikimate + H+ + NADPH <=> NADP+ + Shikimate  (cytosol)
   Genes: k79_103_11 or k79_68_97

5. Shikimate kinase, EC 2.7.1.71
   ATP + Shikimate => ADP + H+ + Shikimate 5-phosphate  (cytosol)
   Genes: k79_68_97 or k79_72_98

6. 3-phosphoshikimate 1-carboxyvinyltransferase, EC 2.5.1.19
   Phosphoenolpyruvate + Shikimate 5-phosphate <=> 5-O-(1-Carboxyvinyl)-3-phosphoshikimate + Phosphate  (cytosol)
   Genes: k79_68_96 or k79_68_97

7. Chorismate synthase, EC 4.2.3.5
   5-O-(1-Carboxyvinyl)-3-phosphoshikimate => Chorismate + Phosphate  (cytosol)
   Genes: k79_68_98

8. Chorismate mutase, EC 5.4.99.5
   Chorismate => Prephenate  (cytosol)
   Genes: k79_68_46

9. Prephenate dehydrogenase, EC 1.3.1.12
   NAD+ + Prephenate => 3-(4-Hydroxyphenyl)pyruvate + CO2 + NADH  (cytosol)
   Genes: k79_68_96

10. Tyrosine transaminase, EC 2.6.1.1, 2.6.1.5, 2.6.1.57, 2.6.1.9
   2-Oxoglutarate + L-Tyrosine <=> 3-(4-Hydroxyphenyl)pyruvate + L-Glutamate  (cytosol)
   Genes: k79_45_60 or k79_46_23 or k79_48_20 or k79_58_19

11. Tyrosine transaminase  irreversible, EC 2.6.1.1, 2.6.1.5, 2.6.1.57, 2.6.1.9
   3-(4-Hydroxyphenyl)pyruvate + L-Glutamate => 2-Oxoglutarate + L-Tyrosine  (cytosol)
   Genes: k79_58_19 or k79_95_51

12. Phenylalanine transaminase, EC 2.6.1.1, 2.6.1.5, 2.6.1.57, 2.6.1.9
   2-Oxoglutarate + L-Phenylalanine <=> L-Glutamate + Phenylpyruvate  (cytosol)
   Genes: k79_45_60 or k79_46_23 or k79_48_20 or k79_58_19 or k79_95_51

13. Prephenate dehydratase, EC 4.2.1.51, 4.2.1.91
   H+ + Prephenate => CO2 + H2O + Phenylpyruvate  (cytosol)
   Genes: k79_68_46

14. Anthranilate phosphoribosyltransferase, EC 2.4.2.18
   Anthranilate + 5-Phospho-alpha-D-ribose 1-diphosphate => Diphosphate + N-(5-Phospho-D-ribosyl)anthranilate  (cytosol)

15. Phosphoribosylanthranilate isomerase (irreversible), EC 5.3.1.24
   N-(5-Phospho-D-ribosyl)anthranilate => 1-(2-Carboxyphenylamino)-1-deoxy-D-ribulose 5-phosphate  (cytosol)

16. Indole-3-glycerol-phosphate synthase, EC 4.1.1.48
   1-(2-Carboxyphenylamino)-1-deoxy-D-ribulose 5-phosphate + H+ => C'-(3-Indolyl)-glycerol 3-phosphate + CO2 + H2O  (cytosol)

17. Tryptophan synthase (indoleglycerol phosphate), EC 4.2.1.20
   C'-(3-Indolyl)-glycerol 3-phosphate + L-Serine => Glyceraldehyde 3-phosphate + H2O + L-Tryptophan  (cytosol)

Genes: k79_68_46, k79_68_98, k79_68_97, k79_72_98, k79_110_54, k79_68_169, k79_45_60, k79_46_23, k79_48_20, k79_58_19, k79_95_51, k79_68_96, k79_103_11

Subsystem: Tyrosine, Tryptophan, and Phenylalanine Metabolism